AGORA2 Eubacterium siraeum V10Sc8a: Glutamate metabolism
Organism: Eubacterium siraeum V10Sc8a
4 reactions and 3 genes.

- D-Glutamate <-> L-glutamate in the cytosol. glutamate racemase (EC 5.1.1.3), no gene assigned.
- ATP + L-glutamate + Ammonium -> ADP + L-glutamine + H+ + phosphate in the cytosol. Glutamine Synthetase (EC 6.3.1.2), encoded by 717961.3.527_19.peg.
- 2 L-glutamate + NADP+ <-> 2-Oxoglutarate + L-glutamine + H+ + NADPH in the cytosol. L-Glutamate:NADP+ oxidoreductase (transaminating) (EC 1.4.1.13), encoded by ES1_02540 and unknown gene.
- 2-Oxoglutarate + L-glutamine + H+ + NADH -> 2 L-glutamate + NAD+ in the cytosol. glutamate synthase (NADH2) (EC 1.4.1.13), encoded by 717961.3.780_1.peg.

Genes: 717961.3.527_19.peg, ES1_02540, 717961.3.780_1.peg